Fatty Acid Degradation in Megasphaera sp. NM10
Subsystem of 1273103.0 (lanl/friendlyNets), a genome-scale metabolic model of Megasphaera sp. NM10. It holds 4 reactions and 9 genes.
The model file names no subsystems; reactions are grouped by the subsystem or pathway that their identifiers have in BiGG, VMH, KEGG or MetaCyc, so a group may be only a fragment of its pathway.

- NAD + (S)-3-Hydroxybutyryl-CoA <=> NADH + H+ + Acetoacetyl-CoA in the cytosol. (S)-3-Hydroxybutanoyl-CoA:NAD+ oxidoreductase (EC 1.1.1.211, 1.1.1.35), encoded by EPP17977.1.
- 2 Acetyl-CoA <=> CoA + Acetoacetyl-CoA in the cytosol. Acetyl-CoA:acetyl-CoA C-acetyltransferase (EC 2.3.1.9), encoded by EPP18287.1 or EPP18288.1 or EPP18286.1 or EPP18287.1 or EPP18288.1.
- (S)-3-Hydroxybutyryl-CoA <=> H2O + Crotonyl-CoA in the cytosol. (S)-3-Hydroxybutanoyl-CoA hydro-lyase (EC 4.2.1.-, 4.2.1.17, 4.2.1.55), encoded by EPP17977.1.
- Crotonyl-CoA + FADH2 => FAD + H+ + Butyryl-CoA in the cytosol. Butanoyl-CoA:oxygen 2-oxidoreductase (EC 1.3.3.6, 1.3.8.1, 1.3.99.-), encoded by EPP14936.1 or EPP18155.1 or EPP14264.1 or EPP14523.1 or EPP17884.1.

Genes: EPP17977.1, EPP18287.1, EPP18288.1, EPP18286.1, EPP14936.1, EPP18155.1, EPP14264.1, EPP14523.1, EPP17884.1